Transport in Escherichia coli (genome 562.46746) (part 1 of 2)
Subsystem of BiGGr 562_46746, a genome-scale metabolic model of Escherichia coli (genome 562.46746). It holds 132 reactions and 101 genes.
The model file names no subsystems; reactions are grouped by the subsystem or pathway that their identifiers have in BiGG, VMH, KEGG or MetaCyc, so a group may be only a fragment of its pathway.

1. N-acetylmuramate transport via diffusion (extracellular to periplasm) (__Ecoli_panGEMs__ACMUMtex)
   N-Acetylmuramate [extracellular space] -> N-Acetylmuramate [periplasm]
   Genes: OJKICBGK_04421 or OJKICBGK_03672 or OJKICBGK_02722 or OJKICBGK_01611

2. N-acetylmuramate transport via PEP:Pyr PTS (periplasm) (__Ecoli_panGEMs__ACMUMptspp)
   N-Acetylmuramate [periplasm] + phosphonatoenolpyruvate [cytosol] -> N-acetyl-beta-muramate 6-phosphate [cytosol] + pyruvate [cytosol]
   Genes: OJKICBGK_01416 and OJKICBGK_01417 and OJKICBGK_01418 and OJKICBGK_01405

3. Nitrate reductase (Ubiquinol-8) (__Ecoli_panGEMs__NO3R1bpp)
   nitrate [periplasm] + ubiquinol-8 [cytosol] -> H2O [periplasm] + nitrite [periplasm] + ubiquinone-8 [cytosol]
   Genes: OJKICBGK_01622 and OJKICBGK_01625 and OJKICBGK_01623 and OJKICBGK_01621 and OJKICBGK_01624

4. Nitrite Reductase (Menaquinole-8, periplasm) (__Ecoli_panGEMs__NTRIR4pp)
   2 hydron [periplasm] + 3 menaquinol-8 [cytosol] + nitrite [periplasm] -> 2 H2O [periplasm] + 3 menaquinone-8 [cytosol] + ammonium [periplasm]
   Genes: OJKICBGK_05005 and OJKICBGK_05004 and OJKICBGK_05003 and OJKICBGK_05002

5. DsbA protein reoxidation reaction (anaerobic) (__Ecoli_panGEMs__DSBAO2)
   Periplasmic protein disulfide isomerase I (reduced) [periplasm] + menaquinone-8 [cytosol] -> Periplasmic protein disulfide isomerase I (oxidized) [periplasm] + menaquinol-8 [cytosol]
   Genes: OJKICBGK_03039 and OJKICBGK_05237

6. Nitrate reductase (Menaquinol-8) (periplasm) (__Ecoli_panGEMs__NO3R2pp)
   2 hydron [cytosol] + menaquinol-8 [cytosol] + nitrate [cytosol] -> H2O [cytosol] + 2 hydron [periplasm] + menaquinone-8 [cytosol] + nitrite [cytosol]
   Genes: (OJKICBGK_02646 and OJKICBGK_02645 and OJKICBGK_02647 and OJKICBGK_02648) or (OJKICBGK_02990 and OJKICBGK_02987 and OJKICBGK_02988 and OJKICBGK_02989)

7. Coprogen transport via ton system (extracellular) (__Ecoli_panGEMs__CPGNtonex)
   Coprogen [extracellular space] + hydron [periplasm] -> Coprogen [periplasm] + hydron [cytosol]
   Genes: OJKICBGK_03228 and OJKICBGK_02965 and OJKICBGK_00806 and OJKICBGK_00805

8. Coprogen transport via ABC system (periplasm) (__Ecoli_panGEMs__CPGNabcpp)
   ATP(4-) [cytosol] + Coprogen [periplasm] + H2O [cytosol] -> ADP(3-) [cytosol] + Coprogen [cytosol] + hydron [cytosol] + phosphate [cytosol]
   Genes: OJKICBGK_04539 and OJKICBGK_04537 and OJKICBGK_04538

9. Nitrate reductase (Ubiquinol-8) (periplasm) (__Ecoli_panGEMs__NO3R1pp)
   2 hydron [cytosol] + nitrate [cytosol] + ubiquinol-8 [cytosol] -> H2O [cytosol] + 2 hydron [periplasm] + nitrite [cytosol] + ubiquinone-8 [cytosol]
   Genes: (OJKICBGK_02646 and OJKICBGK_02645 and OJKICBGK_02647 and OJKICBGK_02648) or (OJKICBGK_02990 and OJKICBGK_02987 and OJKICBGK_02988 and OJKICBGK_02989)

10. Fe-enterobactin transport via ton system (extracellular) (__Ecoli_panGEMs__FEENTERtonex)
   Fe-enterobactin [extracellular space] + hydron [periplasm] -> Fe-enterobactin [periplasm] + hydron [cytosol]
   Genes: OJKICBGK_04074 and OJKICBGK_02965 and OJKICBGK_00806 and OJKICBGK_00805

11. Fe-enterobactin transport via ABC system (periplasm) (__Ecoli_panGEMs__FEENTERabcpp)
   ATP(4-) [cytosol] + Fe-enterobactin [periplasm] + H2O [cytosol] -> ADP(3-) [cytosol] + Fe-enterobactin [cytosol] + hydron [cytosol] + phosphate [cytosol]
   Genes: OJKICBGK_04068 and OJKICBGK_04065 and OJKICBGK_04067 and OJKICBGK_04069

12. thymidine transport in via proton symport (periplasm) (THMDt2pp:2)
   hydron [periplasm] + thymidine [periplasm] <-> hydron [cytosol] + thymidine [cytosol]
   Genes: GAP

13. adenosine transport in via proton symport (periplasm) (ADNt2pp:2)
   adenosine [periplasm] + hydron [periplasm] <-> adenosine [cytosol] + hydron [cytosol]
   Genes: GAP

14. cytidine transport in via proton symport (periplasm) (CYTDt2pp:2)
   cytidine [periplasm] + hydron [periplasm] <-> cytidine [cytosol] + hydron [cytosol]
   Genes: GAP

15. Ferroxamine (minus Fe3) secretion (to extracellular) (__Ecoli_panGEMs__FEOXAMUtex)
   Ferroxamine minus Fe(3) [periplasm] + hydron [periplasm] -> Ferroxamine minus Fe(3) [extracellular space] + hydron [cytosol]

16. Fe(III)hydroxamate unloaded secretion (extracellular) (__Ecoli_panGEMs__FE3HOXUtpp)
   Fe(III)hydoxamate, unloaded [periplasm] + hydron [periplasm] -> Fe(III)hydoxamate, unloaded [extracellular space] + hydron [cytosol]

17. Ferroxamine (minus Fe3) secretion (to periplasm) (__Ecoli_panGEMs__FEOXAMUtpp)
   Ferroxamine minus Fe(3) [cytosol] + hydron [periplasm] -> Ferroxamine minus Fe(3) [periplasm] + hydron [cytosol]

18. Ferrichrome (minus Fe) secretion (to periplasm) (__Ecoli_panGEMs__FECRMUtpp)
   Ferrichrome minus Fe(III) [cytosol] + hydron [periplasm] -> Ferrichrome minus Fe(III) [periplasm] + hydron [cytosol]

19. Ferrichrome (minus Fe) secretion (to extracellular) (__Ecoli_panGEMs__FECRMUtex)
   Ferrichrome minus Fe(III) [periplasm] + hydron [periplasm] -> Ferrichrome minus Fe(III) [extracellular space] + hydron [cytosol]

20. Nitrite Reductase (Ubiquinole-8, periplasm) (__Ecoli_panGEMs__NTRIR3pp)
   2 hydron [periplasm] + nitrite [periplasm] + 3 ubiquinol-8 [cytosol] -> 2 H2O [periplasm] + ammonium [periplasm] + 3 ubiquinone-8 [cytosol]
   Genes: OJKICBGK_05005 and OJKICBGK_05004 and OJKICBGK_05003 and OJKICBGK_05002

21. GlcNAc-anhMurNAc tripeptide transport in via proton symport (periplasm) (__Ecoli_panGEMs__AGM3Pt2pp)
   N-Acetyl-D-glucosamine(anhydrous)N-Acetylmuramyl-tripeptide [periplasm] + hydron [periplasm] -> N-Acetyl-D-glucosamine(anhydrous)N-Acetylmuramyl-tripeptide [cytosol] + hydron [cytosol]
   Genes: OJKICBGK_04209

22. GlcNAc-anhMurNAc tetrapeptide transport in via proton symport (periplasm) (__Ecoli_panGEMs__AGM4Pt2pp)
   N-Acetyl-D-glucosamine(anhydrous)N-Acetylmuramyl-tetrapeptide [periplasm] + hydron [periplasm] -> N-Acetyl-D-glucosamine(anhydrous)N-Acetylmuramyl-tetrapeptide [cytosol] + hydron [cytosol]
   Genes: OJKICBGK_04209

23. GlcNAc-anhMurNAc transport in via proton symport (periplasm) (__Ecoli_panGEMs__AGMt2pp)
   N-Acetyl-D-glucosamine(anhydrous)N-Acetylmuramic acid [periplasm] + hydron [periplasm] -> N-Acetyl-D-glucosamine(anhydrous)N-Acetylmuramic acid [cytosol] + hydron [cytosol]
   Genes: OJKICBGK_04209

24. Coprogen unloaded secretion (__Ecoli_panGEMs__CPGNUtpp)
   Coprogen unloaded (no Fe(III)) [cytosol] + hydron [periplasm] -> Coprogen unloaded (no Fe(III)) [periplasm] + hydron [cytosol]

25. Coprogen unloaded secretion (extracellular) (__Ecoli_panGEMs__CPGNUtex)
   Coprogen unloaded (no Fe(III)) [periplasm] + hydron [periplasm] -> Coprogen unloaded (no Fe(III)) [extracellular space] + hydron [cytosol]

26. Ferrichrome transport via ton system (extracellular) (__Ecoli_panGEMs__FECRMtonex)
   Ferrichrome [extracellular space] + hydron [periplasm] -> Ferrichrome [periplasm] + hydron [cytosol]
   Genes: OJKICBGK_02965 and OJKICBGK_00806 and OJKICBGK_00805 and OJKICBGK_04540

27. Ferrichrome transport via ABC system (periplasm) (__Ecoli_panGEMs__FECRMabcpp)
   ATP(4-) [cytosol] + Ferrichrome [periplasm] + H2O [cytosol] -> ADP(3-) [cytosol] + Ferrichrome [cytosol] + hydron [cytosol] + phosphate [cytosol]
   Genes: OJKICBGK_04537 and OJKICBGK_04538 and OJKICBGK_04539

28. Aerobactin transport via ton system (extracellular) (__Ecoli_panGEMs__ARBTNtonex)
   Aerobactin [extracellular space] + hydron [periplasm] -> Aerobactin [periplasm] + hydron [cytosol]

29. Aerobactin transport via ABC system (periplasm) (__Ecoli_panGEMs__ARBTNabcpp)
   Aerobactin [periplasm] + ATP(4-) [cytosol] + H2O [cytosol] -> ADP(3-) [cytosol] + Aerobactin [cytosol] + hydron [cytosol] + phosphate [cytosol]
   Genes: OJKICBGK_04539 and OJKICBGK_04537 and OJKICBGK_04538

30. Fe(III)hydroxamine transport via ton system (extracellular) (__Ecoli_panGEMs__FE3HOXtonex)
   Fe(III)hydroxamate [extracellular space] + hydron [periplasm] -> Fe(III)hydroxamate [periplasm] + hydron [cytosol]
   Genes: OJKICBGK_02965 and OJKICBGK_00806 and OJKICBGK_00805 and OJKICBGK_04540

31. Ferric-dicitrate transport via ABC system (periplasm) (__Ecoli_panGEMs__FE3HOXabcpp)
   ATP(4-) [cytosol] + Fe(III)hydroxamate [periplasm] + H2O [cytosol] -> ADP(3-) [cytosol] + Fe(III)hydroxamate [cytosol] + hydron [cytosol] + phosphate [cytosol]
   Genes: OJKICBGK_04539 and OJKICBGK_04538 and OJKICBGK_04537

32. Fe(III)hydroxamate unloaded secretion (__Ecoli_panGEMs__FE3HOXUtex)
   Fe(III)hydoxamate, unloaded [cytosol] + hydron [periplasm] -> Fe(III)hydoxamate, unloaded [periplasm] + hydron [cytosol]

33. Ferric 2,3-dihydroxybenzoylserine transport via ton system (extracellular) (__Ecoli_panGEMs__FE3DHBZStonex)
   Ferric 2,3-dihydroxybenzoylserine [extracellular space] + hydron [periplasm] -> Ferric 2,3-dihydroxybenzoylserine [periplasm] + hydron [cytosol]
   Genes: (OJKICBGK_02965 and OJKICBGK_00806 and OJKICBGK_00805 and OJKICBGK_03804) or (OJKICBGK_02965 and OJKICBGK_00806 and OJKICBGK_00805 and OJKICBGK_01671)

34. Ferroxamine transport via ton system (extracellular) (__Ecoli_panGEMs__FEOXAMtonex)
   Generic ferrioxamine-Fe-III [extracellular space] + hydron [periplasm] -> Generic ferrioxamine-Fe-III [periplasm] + hydron [cytosol]
   Genes: OJKICBGK_04540 and OJKICBGK_02965 and OJKICBGK_00806 and OJKICBGK_00805

35. Ferroxamine transport via ABC system (periplasm) (__Ecoli_panGEMs__FEOXAMabcpp)
   ATP(4-) [cytosol] + Generic ferrioxamine-Fe-III [periplasm] + H2O [cytosol] -> ADP(3-) [cytosol] + Generic ferrioxamine-Fe-III [cytosol] + hydron [cytosol] + phosphate [cytosol]
   Genes: OJKICBGK_04538 and OJKICBGK_04537 and OJKICBGK_04539

36. 2,3-diaminopropionate transport in via proton symport (__Ecoli_panGEMs__23DAPPAt2pp)
   2,3-diaminopropionate [periplasm] + hydron [periplasm] -> 2,3-diaminopropionate [cytosol] + hydron [cytosol]

37. Fusidic acid transport via TolC system (__Ecoli_panGEMs__FUSAtpp)
   Fusidic acid [periplasm] + hydron [periplasm] -> Fusidic acid [extracellular space] + hydron [cytosol]
   Genes: (OJKICBGK_04180 and OJKICBGK_00774 and OJKICBGK_04181) or (OJKICBGK_04180 and OJKICBGK_00774 and OJKICBGK_01373)

38. Fusidic acid transport via diffusion (extracellular to periplasm) (__Ecoli_panGEMs__FUSAtex)
   Fusidic acid [extracellular space] <-> Fusidic acid [periplasm]
   Genes: OJKICBGK_01611 or OJKICBGK_03672 or OJKICBGK_02722 or OJKICBGK_04421

39. Indole transport via proton symport, irreversible (periplasm) (INDOLEt2pp:2)
   hydron [periplasm] + 3H-indole [periplasm] -> hydron [cytosol] + 3H-indole [cytosol]
   Genes: OJKICBGK_00652

40. 1-O-methyl-Beta-D-glucuronate transport via proton symport (periplasm) (__Ecoli_panGEMs__METGLCURt2pp)
   hydron [periplasm] + 1-O-methyl-Beta-D-glucuronate [periplasm] -> hydron [cytosol] + 1-O-methyl-Beta-D-glucuronate [cytosol]
   Genes: OJKICBGK_02392

41. Ferric-dicitrate transport via ton system (extracellular) (__Ecoli_panGEMs__FE3DCITtonex)
   Fe(III)dicitrate [extracellular space] + hydron [periplasm] -> Fe(III)dicitrate [periplasm] + hydron [cytosol]
   Genes: GAP

42. Iron transport from ferric-dicitrate via ABC system (periplasm) (__Ecoli_panGEMs__FE3DCITabcpp)
   ATP(4-) [cytosol] + Fe(III)dicitrate [periplasm] + H2O [cytosol] -> ADP(3-) [cytosol] + 2 citrate(3-) [cytosol] + iron(3+) [cytosol] + hydron [cytosol] + phosphate [cytosol]
   Genes: GAP

43. Nitrate reductase (Menaquinol-8) (periplasm) (__Ecoli_panGEMs__NO3R2bpp)
   menaquinol-8 [cytosol] + nitrate [periplasm] -> H2O [periplasm] + menaquinone-8 [cytosol] + nitrite [periplasm]
   Genes: OJKICBGK_01621 and OJKICBGK_01624 and OJKICBGK_01625

44. L-ascorbate transport via PEP:Pyr PTS (periplasm) (__Ecoli_panGEMs__ASCBptspp)
   L-ascorbic acid [periplasm] + phosphonatoenolpyruvate [cytosol] -> L-ascorbate-6-phosphate [cytosol] + pyruvate [cytosol]
   Genes: OJKICBGK_04876 and OJKICBGK_04878 and OJKICBGK_01418 and OJKICBGK_01417 and OJKICBGK_04877

45. Maltotriose transport via diffusion (extracellular to periplasm) irreversible (__Ecoli_panGEMs__MALTTRtexi)
   Maltotriose [extracellular space] -> Maltotriose [periplasm]
   Genes: OJKICBGK_05039

46. Maltotriose transport via ABC system (periplasm) (__Ecoli_panGEMs__MALTTRabcpp)
   ATP(4-) [cytosol] + H2O [cytosol] + Maltotriose [periplasm] -> ADP(3-) [cytosol] + hydron [cytosol] + Maltotriose [cytosol] + phosphate [cytosol]
   Genes: OJKICBGK_05041 and OJKICBGK_05040 and OJKICBGK_05042 and OJKICBGK_05043

47. MaltotetraoseMaltotriose transport via diffusion (extracellular to periplasm) irreversible (__Ecoli_panGEMs__MALTTTRtexi)
   Maltotetraose [extracellular space] -> Maltotetraose [periplasm]
   Genes: OJKICBGK_05039

48. Maltotetraose transport via ABC system (periplasm) (__Ecoli_panGEMs__MALTTTRabcpp)
   ATP(4-) [cytosol] + H2O [cytosol] + Maltotetraose [periplasm] -> ADP(3-) [cytosol] + hydron [cytosol] + Maltotetraose [cytosol] + phosphate [cytosol]
   Genes: OJKICBGK_05042 and OJKICBGK_05043 and OJKICBGK_05041 and OJKICBGK_05040

49. MaltopentaoseMaltotriose transport via diffusion (extracellular to periplasm) irreversible (__Ecoli_panGEMs__MALTPTtexi)
   Maltopentaose [extracellular space] -> Maltopentaose [periplasm]
   Genes: OJKICBGK_05039

50. Maltopentaose transport via ABC system (periplasm) (__Ecoli_panGEMs__MALTPTabcpp)
   ATP(4-) [cytosol] + H2O [cytosol] + Maltopentaose [periplasm] -> ADP(3-) [cytosol] + hydron [cytosol] + Maltopentaose [cytosol] + phosphate [cytosol]
   Genes: OJKICBGK_05040 and OJKICBGK_05043 and OJKICBGK_05042 and OJKICBGK_05041

51. Thiosulfate transport via diffusion (extracellular to periplasm) (__Ecoli_panGEMs__TSULtex)
   Thiosulfate [extracellular space] <-> Thiosulfate [periplasm]
   Genes: OJKICBGK_04421 or OJKICBGK_03672 or OJKICBGK_02722 or OJKICBGK_01611

52. Thiosulfate transport via ABC system (periplasm) (__Ecoli_panGEMs__TSULabcpp)
   ATP(4-) [cytosol] + H2O [cytosol] + Thiosulfate [periplasm] -> ADP(3-) [cytosol] + hydron [cytosol] + phosphate [cytosol] + Thiosulfate [cytosol]
   Genes: (OJKICBGK_01411 and OJKICBGK_01412 and OJKICBGK_01410 and OJKICBGK_05173) or (OJKICBGK_01412 and OJKICBGK_01409 and OJKICBGK_01410 and OJKICBGK_01411)

53. Lipid (cold) A transport via ABC system (periplasm) (__Ecoli_panGEMs__LIPACabcpp)
   ATP(4-) [cytosol] + H2O [cytosol] + Cold adapted KDO(2)-lipid (A) [cytosol] -> ADP(3-) [cytosol] + hydron [cytosol] + Cold adapted KDO(2)-lipid (A) [periplasm] + phosphate [cytosol]
   Genes: OJKICBGK_03687

54. Cold lipid A transport via ABC system (periplasm to extracellular) (__Ecoli_panGEMs__CLIPAabctex)
   ATP(4-) [cytosol] + H2O [cytosol] + Cold adapted KDO(2)-lipid (A) [periplasm] -> ADP(3-) [cytosol] + hydron [cytosol] + Cold adapted KDO(2)-lipid (A) [extracellular space] + phosphate [cytosol]
   Genes: OJKICBGK_04813 and OJKICBGK_04814 and OJKICBGK_00614 and OJKICBGK_00612 and OJKICBGK_00613 and OJKICBGK_04632 and OJKICBGK_04016

55. D-methionine transport via diffusion (extracellular to periplasm) (__Ecoli_panGEMs__METDtex)
   D-Methionine [extracellular space] <-> D-Methionine [periplasm]
   Genes: OJKICBGK_04421 or OJKICBGK_03672 or OJKICBGK_02722 or OJKICBGK_01611

56. D-methionine transport via ABC system (periplasm) (__Ecoli_panGEMs__METDabcpp)
   ATP(4-) [cytosol] + H2O [cytosol] + D-Methionine [periplasm] -> ADP(3-) [cytosol] + hydron [cytosol] + D-Methionine [cytosol] + phosphate [cytosol]
   Genes: OJKICBGK_04492 and OJKICBGK_04491 and OJKICBGK_04493

57. 1,4-alpha-D-glucan transport via diffusion (extracellular to periplasm) irreversible (__Ecoli_panGEMs__14GLUCANtexi)
   1,4-alpha-D-glucan [extracellular space] -> 1,4-alpha-D-glucan [periplasm]
   Genes: OJKICBGK_05039

58. 1,4-alpha-D-glucan transport via ABC system (periplasm) (__Ecoli_panGEMs__14GLUCANabcpp)
   1,4-alpha-D-glucan [periplasm] + ATP(4-) [cytosol] + H2O [cytosol] -> 1,4-alpha-D-glucan [cytosol] + ADP(3-) [cytosol] + hydron [cytosol] + phosphate [cytosol]
   Genes: OJKICBGK_05043 and OJKICBGK_05041 and OJKICBGK_05040 and OJKICBGK_05042

59. LalaDgluMdapDala (pentapeptide) transport via diffusion (extracellular to periplasm) (__Ecoli_panGEMs__4PEPTtex)
   L-alanine-D-glutamate-meso-2,6-diaminoheptanedioate-D-alanine [extracellular space] <-> L-alanine-D-glutamate-meso-2,6-diaminoheptanedioate-D-alanine [periplasm]
   Genes: OJKICBGK_04421 or OJKICBGK_03672 or OJKICBGK_02722 or OJKICBGK_01611

60. Tetrapeptide (LalaDgluMdapDala) transport via ABC system (periplasm) (__Ecoli_panGEMs__4PEPTabcpp)
   L-alanine-D-glutamate-meso-2,6-diaminoheptanedioate-D-alanine [periplasm] + ATP(4-) [cytosol] + H2O [cytosol] -> L-alanine-D-glutamate-meso-2,6-diaminoheptanedioate-D-alanine [cytosol] + ADP(3-) [cytosol] + hydron [cytosol] + phosphate [cytosol]
   Genes: (OJKICBGK_02974 and OJKICBGK_02970 and OJKICBGK_02973 and OJKICBGK_02972 and OJKICBGK_02971) or (OJKICBGK_01648 and OJKICBGK_01645 and OJKICBGK_01647 and OJKICBGK_01646)

61. LalaDgluMdap (tripeptide) transport via diffusion (extracellular to periplasm) (__Ecoli_panGEMs__3PEPTtex)
   L-alanine-D-glutamate-meso-2,6-diaminoheptanedioate [extracellular space] <-> L-alanine-D-glutamate-meso-2,6-diaminoheptanedioate [periplasm]
   Genes: OJKICBGK_04421 or OJKICBGK_03672 or OJKICBGK_02722 or OJKICBGK_01611

62. Tripeptide (LalaDgluMdap) transport via ABC system (periplasm) (__Ecoli_panGEMs__3PEPTabcpp)
   L-alanine-D-glutamate-meso-2,6-diaminoheptanedioate [periplasm] + ATP(4-) [cytosol] + H2O [cytosol] -> L-alanine-D-glutamate-meso-2,6-diaminoheptanedioate [cytosol] + ADP(3-) [cytosol] + hydron [cytosol] + phosphate [cytosol]
   Genes: (OJKICBGK_02972 and OJKICBGK_02970 and OJKICBGK_02973 and OJKICBGK_02809 and OJKICBGK_02971) or (OJKICBGK_01648 and OJKICBGK_01645 and OJKICBGK_01647 and OJKICBGK_01646) or (OJKICBGK_02972 and OJKICBGK_02970 and OJKICBGK_02971 and OJKICBGK_02973 and OJKICBGK_02974)

63. GlcNAc-anhMurNAc transport via diffusion (extracellular to periplasm) (__Ecoli_panGEMs__ANHGMtex)
   N-Acetyl-D-glucosamine(anhydrous)N-Acetylmuramic acid [extracellular space] <-> N-Acetyl-D-glucosamine(anhydrous)N-Acetylmuramic acid [periplasm]
   Genes: OJKICBGK_04421 or OJKICBGK_03672 or OJKICBGK_02722 or OJKICBGK_01611

64. Transport (cytoplasm to periplasm) (__Ecoli_panGEMs__ULA4Ntppi)
   Undecaprenyl phosphate-4-amino-4-deoxy-L-arabinose [cytosol] -> Undecaprenyl phosphate-4-amino-4-deoxy-L-arabinose [periplasm]
   Genes: OJKICBGK_01567 and OJKICBGK_01568

65. 2-Acyl-sn-glycero-3-phosphoethanolamine (n-C12:0) transporter via facilitated diffusion (periplasm) (__Ecoli_panGEMs__2AGPE120tipp)
   2-Acyl-sn-glycero-3-phosphoethanolamine (n-C12:0) [periplasm] -> 2-Acyl-sn-glycero-3-phosphoethanolamine (n-C12:0) [cytosol]
   Genes: OJKICBGK_00995

66. 2-Acyl-sn-glycero-3-phosphatidate (n-C12:0) transporter via facilitated diffusion (periplasm) (__Ecoli_panGEMs__2AGPA120tipp)
   2-dodecanoyl-sn-glycerol 3-phosphate [periplasm] -> 2-dodecanoyl-sn-glycerol 3-phosphate [cytosol]
   Genes: OJKICBGK_00995

67. 2-Acyl-sn-glycero-3-phosphoglycerol (n-C18:0) transporter via facilitated diffusion (periplasm) (__Ecoli_panGEMs__2AGPG180tipp)
   2-Acyl-sn-glycero-3-phosphoglycerol (n-C18:0) [periplasm] -> 2-Acyl-sn-glycero-3-phosphoglycerol (n-C18:0) [cytosol]
   Genes: OJKICBGK_00995

68. 2-Acyl-sn-glycero-3-phosphoglycerol (n-C14:1) transporter via facilitated diffusion (periplasm) (__Ecoli_panGEMs__2AGPG141tipp)
   2-Acyl-sn-glycero-3-phosphoglycerol (n-C14:1) [periplasm] -> 2-Acyl-sn-glycero-3-phosphoglycerol (n-C14:1) [cytosol]
   Genes: OJKICBGK_00995

69. 2-Acyl-sn-glycero-3-phosphoglycerol (n-C16:1) transporter via facilitated diffusion (periplasm) (__Ecoli_panGEMs__2AGPG161tipp)
   2-Acyl-sn-glycero-3-phosphoglycerol (n-C16:1) [periplasm] -> 2-Acyl-sn-glycero-3-phosphoglycerol (n-C16:1) [cytosol]
   Genes: OJKICBGK_00995

70. 2-Acyl-sn-glycero-3-phosphoglycerol (n-C18:1) transporter via facilitated diffusion (periplasm) (__Ecoli_panGEMs__2AGPG181tipp)
   2-Acyl-sn-glycero-3-phosphoglycerol (n-C18:1) [periplasm] -> 2-Acyl-sn-glycero-3-phosphoglycerol (n-C18:1) [cytosol]
   Genes: OJKICBGK_00995

71. Phosphatidylglycerol transport via ABC system (n-C16:1, periplasm) (__Ecoli_panGEMs__PG161abcpp)
   ATP(4-) [cytosol] + H2O [cytosol] + Phosphatidylglycerol (dihexadec-9-enoyl, n-C16:1) [cytosol] -> ADP(3-) [cytosol] + hydron [cytosol] + Phosphatidylglycerol (dihexadec-9-enoyl, n-C16:1) [periplasm] + phosphate [cytosol]
   Genes: OJKICBGK_03687

72. Phosphatidylglycerophosphate transport via ABC system (n-C12:0, periplasm) (__Ecoli_panGEMs__PGP120abcpp)
   ATP(4-) [cytosol] + H2O [cytosol] + Phosphatidylglycerophosphate (didodecanoyl, n-C12:0) [cytosol] -> ADP(3-) [cytosol] + hydron [cytosol] + Phosphatidylglycerophosphate (didodecanoyl, n-C12:0) [periplasm] + phosphate [cytosol]
   Genes: OJKICBGK_03687